# Degradation of aromatic compounds - Lactobacillus panisapium
KEGG pathway lpai01220
Organism: Lactobacillus panisapium (Prokaryotes > Bacteria > Bacilli > Lactobacillus)
Projected from a reference pathway through KEGG orthologs, so not all of it need apply to this organism.
Class: Pathway map

[Reactions]
* 4-Methylbenzyl alcohol => p-Tolualdehyde. 4-Methylbenzyl alcohol + NAD+ <=> p-Tolualdehyde + NADH + H+ (R05282, EC 1.1.1.90). Catalysed by aryl-alcohol dehydrogenase: GYM71_09655.
* 2-Methylbenzyl alcohol => 2-Methylbenzaldehyde. 2-Methylbenzyl alcohol + NAD+ <=> 2-Methylbenzaldehyde + NADH + H+ (R05348, EC 1.1.1.90). Catalysed by aryl-alcohol dehydrogenase: GYM71_09655.
* 3-Methylbenzyl alcohol => 3-Methylbenzaldehyde. 3-Methylbenzyl alcohol + NAD+ <=> 3-Methylbenzaldehyde + NADH + H+ (R05347, EC 1.1.1.90). Catalysed by aryl-alcohol dehydrogenase: GYM71_09655.
* Benzyl alcohol => Benzaldehyde. Benzyl alcohol + NAD+ <=> Benzaldehyde + NADH + H+ (R01763, EC 1.1.1.90). Catalysed by aryl-alcohol dehydrogenase: GYM71_09655.
* 2-Carboxy-2,5-dihydro-5-oxofuran-2-acetate => 2-Oxo-2,3-dihydrofuran-5-acetate. 2-Carboxy-2,5-dihydro-5-oxofuran-2-acetate <=> 2-Oxo-2,3-dihydrofuran-5-acetate + CO2 (R03470, EC 4.1.1.44). Catalysed by 4-carboxymuconolactone decarboxylase: GYM71_00415, GYM71_05530, GYM71_09065.
